Path2Models BMID000000142053: Butirosin and neomycin biosynthesis
Organism: Edwardsiella tarda (strain FL6-60)
3 reactions and 2 genes.
The model assigns no subsystems; reactions are grouped by the KEGG pathway of their KEGG reaction, so a group may be only a fragment of its pathway. Arrows are two-way because the pipeline did not curate directions.

- H(+) + beta-D-glucose 6-phosphate(2-) + ADP ⇌ ATP + D-glucopyranose in the intracellular. ATP:D-glucose 6-phosphotransferase (EC 2.7.1.1, 2.7.1.2), encoded by ETAF_1069.
- 2 H(+) + NADH(2-) + flavin mononucleotide ⇌ FMNH2 + NAD(+) in the intracellular. FMNH2:NAD+ oxidoreductase (EC 1.5.1.-, 1.5.1.29, 1.5.1.39, 1.5.1.41, 1.5.1.42), encoded by ETAF_0131.
- 2 H(+) + flavin mononucleotide + NADPH ⇌ FMNH2 + NADP(+) in the intracellular. FMNH2:NADP+ oxidoreductase (EC 1.5.1.-, 1.5.1.29, 1.5.1.38, 1.5.1.39), encoded by ETAF_0131.

Genes: ETAF_1069, ETAF_0131